Generic genome-scale metabolic model of Homo sapiens (vttresearch/Comp2GPR): Reactions with no subsystem (part 5 of 11)
Organism: Homo sapiens
1522 reactions and 1083 genes.

reaction | equation | compartment | EC | gene rule | PMID
arachidonate 12-lipoxygenase (leukotriene A4) | H+ + leukotriene A4 + NADPH + O2 -> 5,6-epoxytetraene + H2O + NADP+ | nucleus | 1.13.11.31, 1.13.11.34 | ALOX5 or ALOX12 | 10224163, 9870464, 11323741
15-hydroxyprostaglandin dehydrogenase (15-oxo-lipoxin A4) | 15-oxo-lipoxin A4 + H+ + NADH <-> lipoxin A4 + NAD+ | cytosol | 1.1.1.141 | HPGD | -
15-hydroxyprostaglandin dehydrogenase (13,14-dihydro-15-oxo-lipoxin A4) | 13,14-dihydro-15-oxo-lipoxin A4 + H+ + NADPH <-> 13,14-dihydro-lipoxin A4 + NADP+ | cytosol | 1.1.1.141 | HPGD | -
carbonyl reductase (NADPH) (10,11-dihydro-12R-hydroxy-LTC4) | 10,11-dihydro-12R-hydroxy-LTC4 + NADP+ <-> 12-oxo-c-LTB3 + H+ + NADPH | cytosol | 1.1.1.184 | DHRS4 or CBR1 or CBR3 | 8244977
carbonyl reductase (NADPH) (10,11-dihydro-12R-hydroxy-LTC4) | 10,11-dihydro-12R-hydroxy-LTC4 + NADP+ <-> 12-oxo-c-LTB3 + H+ + NADPH | mitochondria | 1.1.1.184 | DHRS4 or CBR1 or CBR3 | 8244977
carbonyl reductase (NADPH) (10,11-dihydro-12R-hydroxy-LTC4) | 10,11-dihydro-12R-hydroxy-LTC4 + NADP+ <-> 12-oxo-c-LTB3 + H+ + NADPH | peroxisome | 1.1.1.184 | DHRS4 or CBR1 or CBR3 | 8244977
alcohol dehydrogenase (20-OH-LTB4) | 20-OH-LTB4 + NAD+ <-> 20-oxo-LTB4 + H+ + NADH | cytosol | 1.1.1.1 | ADHFE1 or ADH6 or ADH1A or ADH7 or ADH5 or ADH4 or ADH1C | 9862787, 11368003, 9799565
aldehyde dehydrogenase (NAD(+)) (20-COOH-LTB4) | 20-COOH-LTB4 + 2 H+ + NADH <-> 20-oxo-LTB4 + H2O + NAD+ | cytosol | 1.2.1.3 | ALDH3A2 or ALDH2 or ALDH1B1 or ALDH9A1 or ALDH7A1 | 9799565, 9862787, 11368003
alcohol dehydrogenase (20-OH-LTB4) | 20-OH-LTB4 + NAD+ <-> 20-oxo-LTB4 + H+ + NADH | mitochondria | 1.1.1.1 | ADHFE1 or ADH6 or ADH1A or ADH7 or ADH5 or ADH4 or ADH1C | 9862787, 11368003, 9799565
aldehyde dehydrogenase (NAD(+)) (20-COOH-LTB4) | 20-COOH-LTB4 + 2 H+ + NADH <-> 20-oxo-LTB4 + H2O + NAD+ | mitochondria | 1.2.1.3 | ALDH3A2 or ALDH2 or ALDH1B1 or ALDH9A1 or ALDH7A1 | 9799565, 9862787, 11368003
alcohol dehydrogenase (20-OH-LTB4) | 20-OH-LTB4 + NAD+ <-> 20-oxo-LTB4 + H+ + NADH | endoplasmic reticulum | 1.1.1.1 | ADH6 or ADH1A or ADH7 or ADH5 or ADH4 or ADH1C | 9862787, 11368003, 9799565
aldehyde dehydrogenase (NAD(+)) (20-COOH-LTB4) | 20-COOH-LTB4 + 2 H+ + NADH <-> 20-oxo-LTB4 + H2O + NAD+ | endoplasmic reticulum | 1.2.1.3 | ALDH3A2 or ALDH2 or ALDH1B1 or ALDH9A1 or ALDH7A1 | 9799565, 9862787, 11368003
20-dihydroxy-LTB4 to 20-oxo-LTB4 conversion | 20-dihydroxy-LTB4 <-> 20-oxo-LTB4 + H2O | endoplasmic reticulum | - | - | 9799565, 9862787, 11368003
20-COOH-LTB4 hydrolysis | 20-COOH-LTB4 + H+ + H2O <-> 20-trihydroxy-LTB4 | endoplasmic reticulum | - | - | 9799565, 9862787, 11368003
cytochrome P450 (5-oxo-6-trans-LTB4) | 5-oxo-6-trans-LTB4 + H+ + NADPH <-> 6,7-dihydro-5-oxo-LTB4 + NADP+ | cytosol | - | (CYP1A1 and CYP2C9 and CYP2C8 and POR) or CYP3A43 or CYP2D6 or CYP3A5 or CYP2E1 or CYP2J2 or CYP1B1 or CYP1A2 or CYP4B1 or CYP2U1 or CYP3A4 or CYP3A7 or CYP2S1 or CYP4F11 or CYP4Z1 or CYP4F12 or CYP2B6 or CYP2F1 or CYP2A13 or CYP2A7 or CYP2A6 | -
cytochrome P450 (5-oxo-6-trans-LTB4) | 5-oxo-6-trans-LTB4 + H+ + NADPH <-> 6,7-dihydro-5-oxo-LTB4 + NADP+ | mitochondria | - | (CYP1A1 and CYP2C9 and CYP2C8 and POR) or CYP3A43 or CYP2C18 or CYP2E1 or CYP2J2 or CYP1B1 or CYP1A2 or CYP4B1 or CYP2U1 or CYP3A4 or CYP3A7 or CYP2S1 or CYP4F11 or CYP4Z1 or CYP4F12 or CYP4F8 or CYP2B6 or CYP2F1 or CYP2A13 or CYP2A7 or CYP2A6 | -
cytochrome P450 (5-oxo-6-trans-LTB4) | 5-oxo-6-trans-LTB4 + H+ + NADPH <-> 6,7-dihydro-5-oxo-LTB4 + NADP+ | endoplasmic reticulum | - | (CYP1A1 and CYP2C9 and CYP2C8 and POR) or CYP3A43 or CYP2D6 or CYP3A5 or CYP2E1 or CYP2J2 or CYP1B1 or CYP1A2 or CYP4B1 or CYP2U1 or CYP3A4 or CYP2S1 or CYP4F11 or CYP4Z1 or CYP4F12 or CYP4F8 or CYP2F1 or CYP2A13 or CYP2A7 or CYP2A6 | -
cytochrome P450 (5-oxo-6-trans-LTB4) | 5-oxo-6-trans-LTB4 + H+ + NADPH <-> 6,7-dihydro-5-oxo-LTB4 + NADP+ | peroxisome | - | (CYP1A1 and CYP2C9 and CYP2C8 and POR) or CYP3A43 or CYP2D6 or CYP3A5 or CYP2C18 or CYP2E1 or CYP2J2 or CYP1B1 or CYP1A2 or CYP4B1 or CYP2U1 or CYP3A4 or CYP3A7 or CYP2S1 or CYP4F11 or CYP4Z1 or CYP4F12 or CYP4F8 or CYP2B6 or CYP2F1 or CYP2A13 or CYP2A7 or CYP2A6 | -
acyl-CoA oxidase (5-oxo-12(R)-hydroxy-eicosa-(8E,10E,14Z)-trienoyl-CoA) | 5-oxo-12(R)-hydroxy-eicosa-(8E,10E,14Z)-trienoyl-CoA + FAD -> 5-oxo-12(R)-hydroxy-eicosa-(2E,8E,10E,14Z)-tetraenoyl-CoA + FADH2 | peroxisome | 1.3.3.6 | ACOX3 or ACOX1 | 7649996
acetyl-CoA C-acyltransferase | 3-oxo-10(R)-hydroxy-octadeca-(6E,8E,12Z)-trienoate + CoA -> 8(R)-hydroxy-hexadeca-(4E,6E,10Z)-trienoate + acetyl-CoA | mitochondria | 2.3.1.16, 1.1.1.211 | HADHA and HADHB | 11356170
acyl-CoA oxidase (8(R)-hydroxy-hexadeca-(4E,6E,10Z)-trienoate) | 8(R)-hydroxy-hexadeca-(4E,6E,10Z)-trienoate + O2 -> 8(R)-hydroxy-hexadeca-(2E,4E,6E,10Z)-tetraenoate + H2O2 | mitochondria | 1.3.3.6 | ACOX3 or ACOX1 | 11356170
2,4-dienoyl-CoA reductase (8(R)-hydroxy-hexadeca-(2E,4E,6E,10Z)-tetraenoate) | 8(R)-hydroxy-hexadeca-(2E,4E,6E,10Z)-tetraenoate + H+ + NADPH -> 8(R)-hydroxy-hexadeca-(2E,6E,10Z)-trienoate + NADP+ | mitochondria | 1.3.1.34 | DECR1 | 11356170
hydroxyacyl-CoA dehydrogenase trifunctional multienzyme complex | 8(R)-hydroxy-hexadeca-(2E,6E,10Z)-trienoate + H2O -> 3(S),8(R)-dihydroxy-(6E,10Z)-hexadecadienoate | mitochondria | 4.2.1.17 | HADHA and HADHB | 11356170
3-hydroxyacyl-CoA dehydrogenase (3(S),8(R)-dihydroxy-(6E,10Z)-hexadecadienoate) | 3(S),8(R)-dihydroxy-(6E,10Z)-hexadecadienoate + NAD+ -> 3-oxo-8(R)-hydroxy-hexadeca-(6E,10Z)-dienoate + H+ + NADH | mitochondria | 1.1.1.35, 1.1.1.211 | (HADHA and HADHB) or (ACAT1 and HADH) | 11356170
acetyl-CoA C-acyltransferase (3-oxo-8(R)-hydroxy-hexadeca-(6E,10Z)-dienoate) | 3-oxo-8(R)-hydroxy-hexadeca-(6E,10Z)-dienoate + CoA -> 6(R)-hydroxy-tetradeca-(4E,8Z)-dienoate + acetyl-CoA | mitochondria | 2.3.1.16, 1.1.1.211 | HADHA and HADHB | 11356170
acyl-CoA oxidase (6(R)-hydroxy-tetradeca-(4E,8Z)-dienoate) | 6(R)-hydroxy-tetradeca-(4E,8Z)-dienoate + O2 -> 6(R)-hydroxy-tetradeca-(2E,4E,8Z)-trienoate + H2O2 | mitochondria | 1.3.3.6 | ACOX3 or ACOX1 | 11356170
2,4-dienoyl-CoA reductase (6(R)-hydroxy-tetradeca-(2E,4E,8Z)-trienoate) | 6(R)-hydroxy-tetradeca-(2E,4E,8Z)-trienoate + H+ + NADPH <-> 6(R)-hydroxy-tetradeca-(2E,8Z)-dienoate + NADP+ | mitochondria | 1.3.1.34 | DECR1 | 11356170
hydroxyacyl-CoA dehydrogenase trifunctional multienzyme complex | 6(R)-hydroxy-tetradeca-(2E,8Z)-dienoate + H2O -> 3(S),6(R)-dihydroxy-tetradec-(8Z)-enoate | mitochondria | 4.2.1.17 | HADHA and HADHB | 11356170
3-hydroxyacyl-CoA dehydrogenase (3(S),6(R)-dihydroxy-tetradec-(8Z)-enoate) | 3(S),6(R)-dihydroxy-tetradec-(8Z)-enoate + NAD+ -> 3-oxo-6(R)-hydroxy-tetradec-8-cis-enoate + H+ + NADH | mitochondria | 1.1.1.35, 1.1.1.211 | (HADHA and HADHB) or (ACAT1 and HADH) | 11356170
acetyl-CoA C-acyltransferase (3-oxo-6(R)-hydroxy-tetradec-8-cis-enoate) | 3-oxo-6(R)-hydroxy-tetradec-8-cis-enoate + CoA -> 4(R)-hydroxy-dodec-(6Z)-enoate + acetyl-CoA | mitochondria | 2.3.1.16, 1.1.1.211 | HADHA and HADHB | 11356170
(2E)-dodecenoyl-CoA formation | 4(R)-hydroxy-dodec-(6Z)-enoate + CoA -> (2E)-dodecenoyl-CoA + H+ + O2 | mitochondria | - | - | -
acetyl-CoA C-acyltransferase (3-oxo-8(S)-hydroxy-hexadeca-(6E,10Z)-dienoate) | 3-oxo-8(S)-hydroxy-hexadeca-(6E,10Z)-dienoate + CoA <-> 6(S)-hydroxy-tetradeca-(4E,8Z)-dienoate + acetyl-CoA | mitochondria | 2.3.1.16, 1.1.1.211 | HADHA and HADHB | 11356170
acyl-CoA oxidase (6(S)-hydroxy-tetradeca-(4E,8Z)-dienoate) | 6(S)-hydroxy-tetradeca-(4E,8Z)-dienoate + O2 -> 6(S)-hydroxy-tetradeca-(2E,4E,8Z)-trienoate + H2O2 | mitochondria | 1.3.3.6 | ACOX3 or ACOX1 | 11356170
2,4-dienoyl-CoA reductase (6(S)-hydroxy-tetradeca-(2E,4E,8Z)-trienoate) | 6(S)-hydroxy-tetradeca-(2E,4E,8Z)-trienoate + H+ + NADPH <-> 6(S)-hydroxy-tetradeca-(2E,8Z)-dienoate + NADP+ | mitochondria | 1.3.1.34 | DECR1 | 11356170
hydroxyacyl-CoA dehydrogenase trifunctional multienzyme complex | 6(S)-hydroxy-tetradeca-(2E,8Z)-dienoate + H2O -> 3(S),6(S)-dihydroxy-tetradec-(8Z)-enoate | mitochondria | 4.2.1.17 | HADHA and HADHB | 11356170
3-hydroxyacyl-CoA dehydrogenase (3(S),6(S)-dihydroxy-tetradec-(8Z)-enoate) | 3(S),6(S)-dihydroxy-tetradec-(8Z)-enoate + NAD+ -> 3-oxo-6(S)-hydroxy-tetradec-(8Z)-enoate + H+ + NADH | mitochondria | 1.1.1.35, 1.1.1.211 | (HADHA and HADHB) or (ACAT1 and HADH) | 11356170
acetyl-CoA C-acyltransferase (3-oxo-6(S)-hydroxy-tetradec-(8Z)-enoate) | 3-oxo-6(S)-hydroxy-tetradec-(8Z)-enoate + CoA -> 4(S)-hydroxy-dodec-(6Z)-enoate + acetyl-CoA | mitochondria | 2.3.1.16, 1.1.1.211 | HADHA and HADHB | 11356170
(2E)-dodecenoyl-CoA formation | 4(S)-hydroxy-dodec-(6Z)-enoate + CoA -> (2E)-dodecenoyl-CoA + H+ + O2 | mitochondria | - | - | -
amino-acid N-acetyltransferase (N-acetyl-L-alanine) | CoA + H+ + N-acetyl-L-alanine <-> acetyl-CoA + alanine | mitochondria | 2.3.1.1 | - | 12594532, 12459178
N-acetylglutamate synthase (N-acetyl-L-cystathionine) | CoA + H+ + N-acetyl-L-cystathionine <-> acetyl-CoA + L-cystathionine | mitochondria | 2.3.1.1 | NAGS | 7126172
6,7-dihydro-12-epi-LTB4 oxidation | 6,7-dihydro-12-epi-LTB4 + NADP+ <-> 6,7-dihydro-5-oxo-12-epi-LTB4 + H+ + NADPH | cytosol | - | - | -
6,7-dihydro-12-epi-LTB4 oxidation | 6,7-dihydro-12-epi-LTB4 + NADP+ <-> 6,7-dihydro-5-oxo-12-epi-LTB4 + H+ + NADPH | mitochondria | - | - | -
6,7-dihydro-12-epi-LTB4 oxidation | 6,7-dihydro-12-epi-LTB4 + NADP+ <-> 6,7-dihydro-5-oxo-12-epi-LTB4 + H+ + NADPH | peroxisome | - | - | -
acyl-CoA oxidase 3, pristanoyl | 5-oxo-12(S)-hydroxy-eicosa-(8E,10E,14Z)-trienoyl-CoA + FAD -> 5-oxo-12(S)-hydroxy-eicosa-(2E,8E,10E,14Z)-tetraenoyl-CoA + FADH2 | peroxisome | 1.3.3.6 | ACOX3 | 7649996
palmitoyl-CoA hydrolase (3-oxo-10(S)-hydroxy-octadeca-(6E,8E,12Z)-trienoyl-CoA) | 3-oxo-10(S)-hydroxy-octadeca-(6E,8E,12Z)-trienoyl-CoA + H2O -> 3-oxo-10(S)-hydroxy-octadeca-(6E,8E,12Z)-trienoate + CoA + H+ | mitochondria | 3.1.2.2 | ACOT7 or ACOT2 or BAAT or ACOT4 or ACOT1 or ACOT6 | 11673457
acetyl-CoA C-acyltransferase | 3-oxo-10(S)-hydroxy-octadeca-(6E,8E,12Z)-trienoate + CoA -> 8(S)-hydroxy-hexadeca-(4E,6E,10Z)-trienoate + acetyl-CoA | mitochondria | 2.3.1.16, 1.1.1.211 | HADHA and HADHB | 11356170
acyl-CoA oxidase (8(S)-hydroxy-hexadeca-(4E,6E,10Z)-trienoate) | 8(S)-hydroxy-hexadeca-(4E,6E,10Z)-trienoate + O2 -> 8(S)-hydroxy-hexadeca-(2E,4E,6E,10Z)-tetraenoate + H2O2 | mitochondria | 1.3.3.6 | ACOX3 or ACOX1 | 11356170
2,4-dienoyl-CoA reductase (8(S)-hydroxy-hexadeca-(2E,4E,6E,10Z)-tetraenoate) | 8(S)-hydroxy-hexadeca-(2E,4E,6E,10Z)-tetraenoate + H+ + NADPH -> 8(S)-hydroxy-hexadeca-(2E,6E,10Z)-trienoate + NADP+ | mitochondria | 1.3.1.34 | DECR1 | 11356170
hydroxyacyl-CoA dehydrogenase trifunctional multienzyme complex | 3(S),8(S)-dihydroxy-(6E,10Z)-hexadecadienoate <-> 8(S)-hydroxy-hexadeca-(2E,6E,10Z)-trienoate + H2O | mitochondria | 4.2.1.17 | HADHA and HADHB | 11356170
palmitoyl-CoA hydrolase (3-oxo-10(S)-hydroxy-octadeca-(6E,8E,12Z)-trienoyl-CoA) | 3-oxo-10(S)-hydroxy-octadeca-(6E,8E,12Z)-trienoyl-CoA + H2O -> 3-oxo-10(S)-hydroxy-octadeca-(6E,8E,12Z)-trienoate + CoA + H+ | peroxisome | 3.1.2.2 | ACOT7 or ACOT2 or BAAT or ACOT4 or ACOT1 or ACOT6 | 11673457
3-hydroxyacyl-CoA dehydrogenase (3(S),8(S)-dihydroxy-(6E,10Z)-hexadecadienoate) | 3(S),8(S)-dihydroxy-(6E,10Z)-hexadecadienoate + NAD+ <-> 3-oxo-8(S)-hydroxy-hexadeca-(6E,10Z)-dienoate + H+ + NADH | mitochondria | 1.1.1.35, 1.1.1.211 | (HADHA and HADHB) or (ACAT1 and HADH) | 11356170
leukotriene-B4 20-monooxygenase (10,11-dihydro-LTB4) | 10,11-dihydro-LTB4 + H+ + NADPH + O2 -> 20-OH-10,11-dihydro-LTB4 + H2O + NADP+ | cytosol | 1.14.14.94 | CYP4F11 or CYP4F22 or CYP4F2 or CYP4F8 or CYP4F3 | 9862787, 8244977
leukotriene-B4 20-monooxygenase (10,11-dihydro-LTB4) | 10,11-dihydro-LTB4 + H+ + NADPH + O2 -> 20-OH-10,11-dihydro-LTB4 + H2O + NADP+ | endoplasmic reticulum | 1.14.14.94 | CYP4F11 or CYP4F22 or CYP4F2 or CYP4F8 or CYP4F3 | 9862787, 8244977
carbonyl reductase (NADPH) (20-COOH-10,11-dihydro-LTB4) | 20-COOH-10,11-dihydro-LTB4 + NADP+ -> 20-COOH-LTB4 + H+ + NADPH | cytosol | 1.1.1.184 | DHRS4 or CBR1 or CBR3 | 9862787, 8847485
long-chain-fatty-acid-CoA ligase (20-COOH-LTB4) | 20-COOH-LTB4 + ATP + CoA -> 20-CoA-20-oxo-LTB4 + AMP + PPi | cytosol | 6.2.1.3 | ACSL4 or ACSBG1 or ACSL3 or ACSBG2 or SLC27A2 or ACSL1 or ACSL6 or ACSL5 | 9784915
carbonyl reductase (NADPH) (20-COOH-10,11-dihydro-LTB4) | 20-COOH-10,11-dihydro-LTB4 + NADP+ -> 20-COOH-LTB4 + H+ + NADPH | mitochondria | 1.1.1.184 | DHRS4 or CBR1 or CBR3 | 9862787, 8847485
20-COOH-LTB4 oxidation | 20-COOH-LTB4 + CoA + FAD + H2O + NAD+ -> 18-COOH-LTB4 + acetyl-CoA + FADH2 + H+ + NADH | mitochondria | - | - | -
long-chain-fatty-acid-CoA ligase (20-COOH-LTB4) | 20-COOH-LTB4 + ATP + CoA -> 20-CoA-20-oxo-LTB4 + AMP + PPi | mitochondria | 6.2.1.3 | ACSL4 or ACSBG1 or ACSL3 or ACSBG2 or SLC27A2 or ACSL1 or ACSL6 or ACSL5 | 9784915
acyl-CoA oxidase (20-CoA-20-oxo-LTB4) | 20-CoA-20-oxo-LTB4 + O2 -> (18E)-20-oxo-20-CoA-LTB4 + H2O2 | mitochondria | 1.3.3.6 | ACADVL or ACADL or ACAD9 | 12054595
hydroxyacyl-CoA dehydrogenase trifunctional multienzyme complex | (18E)-20-oxo-20-CoA-LTB4 + H2O -> 20-CoA-20-oxo-18r-hydroxy-LTB4 | mitochondria | 4.2.1.17 | HADHA and HADHB | 12054595
3-hydroxyacyl-CoA dehydrogenase (20-CoA-20-oxo-18r-hydroxy-LTB4) | 20-CoA-20-oxo-18r-hydroxy-LTB4 + NAD+ -> 18,20-dioxo-20-CoA-LTB4 + H+ + NADH | mitochondria | 1.1.1.35, 1.1.1.211 | (HADHA and HADHB) or (ACAT1 and HADH) | 12054595
acetyl-CoA C-acyltransferase (18,20-dioxo-20-CoA-LTB4) | 18,20-dioxo-20-CoA-LTB4 + CoA -> 18-CoA-18-oxo-dinor-LTB4 + acetyl-CoA | mitochondria | 2.3.1.16, 1.1.1.211 | HADHA and HADHB | 12054595
carbonyl reductase (NADPH) (20-COOH-10,11-dihydro-LTB4) | 20-COOH-10,11-dihydro-LTB4 + NADP+ -> 20-COOH-LTB4 + H+ + NADPH | peroxisome | 1.1.1.184 | DHRS4 or CBR1 or CBR3 | 9862787, 8847485
long-chain-fatty-acid-CoA ligase (20-COOH-LTB4) | 20-COOH-LTB4 + ATP + CoA -> 20-CoA-20-oxo-LTB4 + AMP + PPi | peroxisome | 6.2.1.3 | ACSL4 or ACSBG1 or ACSL3 or ACSBG2 or SLC27A2 or ACSL1 or ACSL6 or ACSL5 | 9784915
acyl-CoA oxidase (20-CoA-20-oxo-LTB4) | 20-CoA-20-oxo-LTB4 + FAD -> (18E)-20-oxo-20-CoA-LTB4 + FADH2 | peroxisome | 1.3.3.6 | ACOX3 or ACOX1 | 12054595
enoyl-CoA hydratase ((18E)-20-oxo-20-CoA-LTB4) | (18E)-20-oxo-20-CoA-LTB4 + H2O -> 20-CoA-20-oxo-18r-hydroxy-LTB4 | peroxisome | 4.2.1.17 | HADHA and HADHB | 12054595
3-hydroxyacyl-CoA dehydrogenase (20-CoA-20-oxo-18r-hydroxy-LTB4) | 20-CoA-20-oxo-18r-hydroxy-LTB4 + NAD+ -> 18,20-dioxo-20-CoA-LTB4 + H+ + NADH | peroxisome | 1.1.1.35, 1.1.1.211 | ACAA1 and HADHA | 12054595
acetyl-CoA C-acyltransferase (18,20-dioxo-20-CoA-LTB4) | 18,20-dioxo-20-CoA-LTB4 + CoA -> 18-CoA-18-oxo-dinor-LTB4 + acetyl-CoA | peroxisome | 2.3.1.16 | ACAA1 and HADHA | 12054595
acetyl-CoA C-acyltransferase ((4Z,7Z,10Z)-hexadecatrienoyl-CoA) | (4Z,7Z,10Z)-hexadecatrienoyl-CoA + acetyl-CoA <-> 3-oxo-(6Z,9Z,12Z)-octadecatrienoyl-CoA + CoA | peroxisome | 2.3.1.16 | ACAA1 and HADHA | 10407780, 7775433
3-hydroxyacyl-CoA dehydrogenase (3(S)-hydroxy-(6Z,9Z,12Z)-octadecatrienoyl-CoA) | 3(S)-hydroxy-(6Z,9Z,12Z)-octadecatrienoyl-CoA + NAD+ <-> 3-oxo-(6Z,9Z,12Z)-octadecatrienoyl-CoA + H+ + NADH | peroxisome | 1.1.1.35, 1.1.1.211 | ACAA1 and HADHA | 10407780, 7775433
long-chain-fatty-acid-CoA ligase (20-COOH-LTB4) | 20-COOH-LTB4 + ATP + CoA -> 20-CoA-20-oxo-LTB4 + AMP + PPi | endoplasmic reticulum | 6.2.1.3 | ACSL4 or ACSBG1 or ACSL3 or ACSBG2 or SLC27A2 or ACSL1 or ACSL6 or ACSL5 | 9784915
acyl-CoA oxidase (10,11-dihydro-LTB4-CoA) | 10,11-dihydro-LTB4-CoA + FAD -> 5(S),12(R)-dihydroxy-eicosa-2,8-trans-6,14-cis-tetraenoyl-CoA + FADH2 | peroxisome | 1.3.3.6 | ACOX3 or ACOX1 | 11368003, 9862787
3-hydroxyacyl-CoA dehydrogenase | 3(S),5(S),12(R)-trihydroxy-eicosa-8-trans-6,14-cis-trienoyl-CoA + NAD+ -> 3-oxo-5(S),12(R)-dihydroxy-eicosa-8-trans-6,14-cis-trienoyl-CoA + H+ + NADH | mitochondria | 1.1.1.35, 1.1.1.211 | (HADHA and HADHB) or (ACAT1 and HADH) | 11368003, 9862787
acetyl-CoA C-acyltransferase | 3-oxo-5(S),12(R)-dihydroxy-eicosa-8-trans-6,14-cis-trienoyl-CoA + CoA -> 3(S),10(R)-OH-octadeca-6-trans-4,12-cis-trienoyl-CoA + acetyl-CoA | mitochondria | 2.3.1.16, 1.1.1.211 | HADHA and HADHB | 9862787, 11368003
3-hydroxyacyl-CoA dehydrogenase | 3(S),5(S),12(R)-trihydroxy-eicosa-8-trans-6,14-cis-trienoyl-CoA + NAD+ -> 3-oxo-5(S),12(R)-dihydroxy-eicosa-8-trans-6,14-cis-trienoyl-CoA + H+ + NADH | peroxisome | 1.1.1.35, 1.1.1.211 | ACAA1 and HADHA | 11368003, 9862787
acetyl-CoA C-acyltransferase | 3-oxo-5(S),12(R)-dihydroxy-eicosa-8-trans-6,14-cis-trienoyl-CoA + CoA -> 3(S),10(R)-OH-octadeca-6-trans-4,12-cis-trienoyl-CoA + acetyl-CoA | peroxisome | 2.3.1.16 | ACAA1 and HADHA | 9862787, 11368003
long-chain-fatty-acid-CoA ligase (20-COOH-LTE4) | 20-COOH-LTE4 + ATP + CoA -> 20-COOH-LTE4-CoA + AMP + PPi | peroxisome | 6.2.1.3 | ACSL4 or ACSBG1 or ACSL3 or ACSBG2 or SLC27A2 or ACSL1 or ACSL6 or ACSL5 | 9784915
acyl-CoA oxidase (20-COOH-LTE4-CoA) | 20-COOH-LTE4-CoA + FAD -> (18E)-20-oxo-20-CoA-LTE4 + FADH2 | peroxisome | 1.3.3.6 | ACOX3 or ACOX1 | 12054595
enoyl-CoA hydratase ((18E)-20-oxo-20-CoA-LTE4) | (18E)-20-oxo-20-CoA-LTE4 + H2O -> 18(R)-hydroxy-20-oxo-20-CoA-LTE4 | peroxisome | 4.2.1.17 | HADHA and HADHB | 12054595
3-hydroxyacyl-CoA dehydrogenase (18(R)-hydroxy-20-oxo-20-CoA-LTE4) | 18(R)-hydroxy-20-oxo-20-CoA-LTE4 + NAD+ -> 20-COOH-18-oxo-LTE4-CoA + H+ + NADH | peroxisome | 1.1.1.35, 1.1.1.211 | ACAA1 and HADHA | 12054595, 12054595
palmitoyl-CoA hydrolase (18-COOH-LTE4) | 18-COOH-LTE4 + CoA + H+ <-> H2O + omega-COOH-dinor-LTE4-CoA | peroxisome | 3.1.2.2 | ACOT7 or ACOT2 or BAAT or ACOT4 or ACOT1 or ACOT6 | 11673457
acyl-CoA oxidase (omega-COOH-dinor-LTE4-CoA) | FAD + omega-COOH-dinor-LTE4-CoA -> 18-COOH-(16E)-dinor-LTE5-CoA + FADH2 | peroxisome | 1.3.3.6 | (ACAA1 and HADHA) or ACOX3 or ACOX1 or ACOX2 | 12054595
Delta(3)-Delta(2)-enoyl-CoA isomerase (16e-18-oxo-18-CoA-dinor-LTE4) | 16e-18-oxo-18-CoA-dinor-LTE4 <-> 18-COOH-(15E)-dinor-LTE4-CoA | peroxisome | 5.3.3.8 | HADHA and HADHB | 12054595
enoyl-CoA hydratase (16e-18-oxo-18-CoA-dinor-LTE4) | 16e-18-oxo-18-CoA-dinor-LTE4 + H2O -> 16(S)-hydroxy-18-oxo-18-CoA-LTE4 | peroxisome | 4.2.1.17 | HADHA and HADHB | 12054595
3-hydroxyacyl-CoA dehydrogenase (16(S)-hydroxy-18-oxo-18-CoA-LTE4) | 16(S)-hydroxy-18-oxo-18-CoA-LTE4 + NAD+ -> 16,18-oxo-18-CoA-dinor-LTE4 + H+ + NADH | peroxisome | 1.1.1.35, 1.1.1.211 | ACAA1 and HADHA | 12054595, 12054595
acetyl-CoA C-acyltransferase (16e-18-oxo-18-CoA-dinor-LTE4) | 16e-18-oxo-18-CoA-dinor-LTE4 + CoA + H2O -> acetyl-CoA + 5 H+ + omega-COOH-tetranor-LTE3-CoA | peroxisome | 2.3.1.16 | ACAA1 and HADHA | -
choloyl-CoA hydrolase (omega-COOH-tetranor-LTE3-CoA) | H+ + H2O + omega-COOH-tetranor-LTE3-CoA -> CoA + omega-COOH-tetranor-LTE3 | peroxisome | 3.1.2.27, 2.3.1.65 | ACOT8 or BAAT | -
acyl-CoA oxidase (omega-COOH-tetranor-LTE3-CoA) | FAD + 3 H+ + omega-COOH-tetranor-LTE3-CoA -> (13E)-tetranor-16-oxo-16-CoA-LTE4 + FADH2 | peroxisome | 1.3.3.6 | ACOX3 or ACOX1 | -
palmitoyl-CoA hydrolase ((13E)-tetranor-16-oxo-16-CoA-LTE4) | (13E)-tetranor-16-oxo-16-CoA-LTE4 + H2O -> (13E)-tetranor-16-carboxy-LTE4 + CoA + H+ | peroxisome | 3.1.2.2 | ACOT7 or ACOT2 or BAAT or ACOT4 or ACOT1 or ACOT6 | 11673457
6-oxo-prostaglandin E1 reduction | 6-oxo-prostaglandin E1 + H+ + NADH <-> 6-oxo-prostaglandin F1alpha + NAD+ | cytosol | - | - | -
6-oxo-prostaglandin F1alpha reduction | 6-oxo-prostaglandin F1alpha + 2 H+ + 2 NADH <-> H2O + 2 NAD+ + prostaglandin F1alpha | cytosol | - | - | -
13,14-dihydro-15-keto-PGD2 to 15-dehydro-prostaglandin D2 conversion | 13,14-dihydro-15-keto-PGD2 <-> 15-dehydro-prostaglandin D2 + 2 H+ | cytosol | - | - | -
thromboxane A synthase (12(S)-HHT) | 12(S)-HHT + H+ + malonic-dialdehyde <-> prostaglandin H2 | cytosol | 5.3.99.5 | TBXAS1 | 6812567, 6440597, 11097184, 6440597
prostaglandin-PGE2-1-glyceryl ester hydrolysis | H2O + prostaglandin-PGE2-1-glyceryl ester <-> glycerol + H+ + prostaglandin E2 | cytosol | 3.1.-.- | - | 11447235
prostaglandin-PGE2-glyceryl ester hydrolysis | H2O + prostaglandin-PGE2-glyceryl ester <-> glycerol + H+ + prostaglandin E2 | cytosol | 3.1.-.- | - | 11447235
15-hydroxyprostaglandin dehydrogenase (15-oxo-prostaglandin E2-glyceryl ester) | 15-oxo-prostaglandin E2-glyceryl ester + H+ + NADPH <-> NADP+ + prostaglandin-PGE2-glyceryl ester | cytosol | 1.1.1.141 | HPGD | -
prostaglandin-PGB2-glyceryl ester hydrolysis | H2O + prostaglandin-PGB2-glyceryl ester <-> prostaglandin-PGE2-glyceryl ester | cytosol | - | - | 11447235
15-deoxy-prostaglandin J2 hydrolysis | 15-deoxy-prostaglandin J2 + H2O <-> prostaglandin J2 | cytosol | - | - | 10200320, 8521498, 11786541
15-deoxy-prostaglandin J2 hydrolysis | 15-deoxy-prostaglandin J2 + H2O <-> delta-12-prostaglandin J2 | cytosol | - | - | 11786541, 8521498, 11786541, 8521498
15(S)-HETrE hydrolysis | 15(S)-HETrE + H2O <-> 15-HpETrE + 2 H+ | cytosol | - | - | 10617998, 1329675
cytochrome P450 (lanosterol) | H+ + lanosterol + NADPH + O2 -> 4,4-dimethyl-14alpha-hydroxymethyl-5alpha-cholesta-8,24-dien-3beta-ol + H2O + NADP+ | cytosol | 1.14.14.154 | CYP51A1 | -
cytochrome P450 | 4,4-dimethyl-14alpha-hydroxymethyl-5alpha-cholesta-8,24-dien-3beta-ol + H+ + NADPH + O2 -> 4,4-dimethyl-14alpha-formyl-5alpha-cholesta-8,24-dien-3beta-ol + 2 H2O + NADP+ | cytosol | 1.14.14.154 | CYP51A1 | -
4alpha-methylsterol monooxygenase | 4alpha-hydroxymethyl-4beta-methyl-5alpha-cholesta-8,24-dien-3beta-ol + H+ + NADPH + O2 -> 4alpha-formyl-4beta-methyl-5alpha-cholesta-8,24-dien-3beta-ol + 2 H2O + NADP+ | cytosol | 1.14.18.9 | (MSMO1 and ENSG00000292192) or FAXDC2 | -
4alpha-methylsterol monooxygenase | 4alpha-formyl-4beta-methyl-5alpha-cholesta-8,24-dien-3beta-ol + H+ + NADPH + O2 -> 4alpha-carboxy-4beta-methyl-5alpha-cholesta-8,24-dien-3beta-ol + H2O + NADP+ | cytosol | 1.14.18.9 | (MSMO1 and ENSG00000292192) or FAXDC2 | -
4alpha-methylsterol monooxygenase (4alpha-methylzymosterol) | 4alpha-methylzymosterol + H+ + NADPH + O2 -> 4alpha-hydroxymethyl-5alpha-cholesta-8,24-dien-3beta-ol + H2O + NADP+ | cytosol | 1.14.18.9 | (MSMO1 and ENSG00000292192) or FAXDC2 | -
4alpha-methylsterol monooxygenase | 4alpha-hydroxymethyl-5alpha-cholesta-8,24-dien-3beta-ol + H+ + NADPH + O2 -> 4alpha-formyl-5alpha-cholesta-8,24-dien-3beta-ol + 2 H2O + NADP+ | cytosol | 1.14.18.9 | (MSMO1 and ENSG00000292192) or FAXDC2 | -
4alpha-methylsterol monooxygenase | 4alpha-formyl-5alpha-cholesta-8,24-dien-3beta-ol + H+ + NADPH + O2 -> 4alpha-carboxy-5alpha-cholesta-8,24-dien-3beta-ol + H2O + NADP+ | cytosol | 1.14.18.9 | (MSMO1 and ENSG00000292192) or FAXDC2 | -
cytochrome P450 (24,25-dihydrolanosterol) | 24,25-dihydrolanosterol + H+ + NADPH + O2 -> 4,4-dimethyl-14alpha-hydroxymethyl-5alpha-cholesta-8-en-3beta-ol + H2O + NADP+ | cytosol | 1.14.14.154 | CYP51A1 | -
cytochrome P450 | 4,4-dimethyl-14alpha-hydroxymethyl-5alpha-cholesta-8-en-3beta-ol + H+ + NADPH + O2 -> 4,4-dimethyl-14alpha-formyl-5alpha-cholesta-8-en-3beta-ol + 2 H2O + NADP+ | cytosol | 1.14.14.154 | CYP51A1 | -
cytochrome P450 (4,4-dimethyl-14alpha-formyl-5alpha-cholesta-8-en-3beta-ol) | 4,4-dimethyl-14alpha-formyl-5alpha-cholesta-8-en-3beta-ol + NADPH + O2 -> 4,4-dimethyl-5alpha-cholesta-8,14-dien-3-beta-ol + formate + H2O + NADP+ | cytosol | 1.14.14.154 | CYP51A1 | -
4alpha-methylsterol monooxygenase (4,4-dimethyl-5alpha-cholesta-8-en-3-beta-ol) | 4,4-dimethyl-5alpha-cholesta-8-en-3-beta-ol + H+ + NADPH + O2 -> 4alpha-hydroxymethyl-4beta-methyl-5alpha-cholesta-8-en-3beta-ol + H2O + NADP+ | cytosol | 1.14.18.9 | (MSMO1 and ENSG00000292192) or FAXDC2 | -
4alpha-methylsterol monooxygenase | 4alpha-hydroxymethyl-4beta-methyl-5alpha-cholesta-8-en-3beta-ol + H+ + NADPH + O2 -> 4alpha-formyl-4beta-methyl-5alpha-cholesta-8-en-3beta-ol + 2 H2O + NADP+ | cytosol | 1.14.18.9 | (MSMO1 and ENSG00000292192) or FAXDC2 | -
4alpha-methylsterol monooxygenase | 4alpha-formyl-4beta-methyl-5alpha-cholesta-8-en-3beta-ol + H+ + NADPH + O2 -> 4alpha-carboxy-4beta-methyl-5alpha-cholesta-8-en-3beta-ol + H2O + NADP+ | cytosol | 1.14.18.9 | (MSMO1 and ENSG00000292192) or FAXDC2 | -
NAD(P) dependent steroid dehydrogenase-like | 4alpha-carboxy-4beta-methyl-5alpha-cholesta-8-en-3beta-ol + NADP+ -> 4alpha-methyl-5alpha-cholesta-8-en-3-one + CO2 + H+ + NADPH | cytosol | 1.1.1.170 | NSDHL | -
hydroxysteroid 17-beta dehydrogenase (4alpha-methyl-5alpha-cholesta-8-en-3-one) | 4alpha-methyl-5alpha-cholesta-8-en-3-one + H+ + NADPH -> 4alpha-methyl-cholesta-8-enol + NADP+ | cytosol | 1.1.1.270 | HSD17B7 | -
4alpha-methylsterol monooxygenase (4alpha-methyl-cholesta-8-enol) | 4alpha-methyl-cholesta-8-enol + H+ + NADPH + O2 -> 4alpha-hydroxymethyl-5alpha-cholesta-8-en-3beta-ol + H2O + NADP+ | cytosol | 1.14.18.9 | (MSMO1 and ENSG00000292192) or FAXDC2 | -
4alpha-methylsterol monooxygenase (4alpha-formyl-5alpha-cholesta-8-en-3beta-ol) | 4alpha-formyl-5alpha-cholesta-8-en-3beta-ol + H+ + NADPH + O2 -> 4alpha-carboxy-5alpha-cholesta-8-en-3beta-ol + H2O + NADP+ | cytosol | 1.14.18.9 | (MSMO1 and ENSG00000292192) or FAXDC2 | -
NAD(P) dependent steroid dehydrogenase-like | 4alpha-carboxy-5alpha-cholesta-8-en-3beta-ol + NADP+ -> 5alpha-cholesta-8-en-3-one + CO2 + H+ + NADPH | cytosol | 1.1.1.170 | NSDHL | -
cytochrome P450 (5beta-cholestane-3alpha,7alpha,12alpha,26-tetrol) | 5beta-cholestane-3alpha,7alpha,12alpha,26-tetrol + NADP+ -> 3alpha,7alpha,12alpha-trihydroxy-5beta-cholestan-26-al + H+ + NADPH | mitochondria | 1.14.15.15 | CYP27A1 | 1708392, 9660774
cytochrome P450 (5beta-cholestane-3alpha,7alpha-diol) | 5beta-cholestane-3alpha,7alpha-diol + H+ + NADPH + O2 -> 5beta-cholestane-3alpha,7alpha,26-triol + H2O + NADP+ | cytosol | 1.14.15.15 | CYP27A1 | 1708392, 2019602, 9660774
alcohol dehydrogenase (3alpha,7alpha-dihydroxy-5beta-cholestan-26-al) | 3alpha,7alpha-dihydroxy-5beta-cholestan-26-al + H+ + NADH <-> 5beta-cholestane-3alpha,7alpha,26-triol + NAD+ | cytosol | 1.1.1.1 | ADHFE1 or ADH6 or ADH1A or ADH7 or ADH1B or ADH5 or ADH4 or ADH1C | 5487878, 6338006, 6379302
cytochrome P450 (5beta-cholestane-3alpha,7alpha-diol) | 5beta-cholestane-3alpha,7alpha-diol + H+ + NADPH + O2 -> 5beta-cholestane-3alpha,7alpha,26-triol + H2O + NADP+ | mitochondria | 1.14.15.15 | CYP27A1 | 1708392, 2019602, 9660774
cytochrome P450 (5beta-cholestane-3alpha,7alpha,26-triol) | 5beta-cholestane-3alpha,7alpha,26-triol + NADP+ -> 3alpha,7alpha-dihydroxy-5beta-cholestan-26-al + H+ + NADPH | mitochondria | 1.14.15.15 | CYP27A1 | 1708392, 9660774
cytochrome P450 (3alpha,7alpha-dihydroxy-5beta-cholestan-27-al) | 3alpha,7alpha-dihydroxy-5beta-cholestan-27-al + H2O + NADP+ -> 3alpha,7alpha-dihydroxy-5beta-cholestanate + 2 H+ + NADPH | mitochondria | 1.14.15.15 | CYP27A1 | 9660774
3alpha,7alpha-Dihydroxy-5beta-cholestan-26-al:NAD+ oxidoreductase | 3alpha,7alpha-dihydroxy-5beta-cholestan-26-al + H2O + NAD+ <-> 3alpha,7alpha-dihydroxy-5beta-cholestanate + 2 H+ + NADH | cytosol | 1.2.1.3 | ALDH3A2 or ALDH2 or ALDH1B1 or ALDH9A1 or ALDH7A1 | 11182138, 8155713, 9538213
acyl-CoA oxidase (25(S)DHCA-CoA) | 25(S)DHCA-CoA + FAD -> 3alpha,7alpha-dihydroxy-5beta-cholest-24-enoyl-CoA + FADH2 | peroxisome | 1.17.99.3 | ACOX2 | 8943006, 8387517
steroid sulfatase (sulfochenodeoxycholate) | H2O + sulfochenodeoxycholate -> chenodiol + H+ + sulfate | cytosol | 3.1.6.2 | STS | 1606923, 10049998
cytochrome P450 (4-cholesten-7alpha,24(S)-diol-3-one) | 4-cholesten-7alpha,24(S)-diol-3-one + H+ + NADPH + O2 -> 4-cholesten-7alpha,12alpha,24(S)-triol-3-one + H2O + NADP+ | cytosol | 1.14.14.139 | CYP8B1 | 10051404
aldo-keto reductase (4-cholesten-7alpha,12alpha,24(S)-triol-3-one) | 4-cholesten-7alpha,12alpha,24(S)-triol-3-one + H+ + NADPH -> 5beta-cholestan-7alpha,12alpha,24(S)-triol-3-one + NADP+ | cytosol | 1.3.1.3 | AKR1D1 | 7508385
aldo-keto reductase (5beta-cholestan-7alpha,12alpha,24(S)-triol-3-one) | 5beta-cholestan-7alpha,12alpha,24(S)-triol-3-one + H+ + NADPH -> 5beta-cholestan-3alpha,7alpha,12alpha,24(S)-tetrol + NADP+ | cytosol | 1.1.1.50 | AKR1C4 | 11158055
cytochrome P450 (5beta-cholestan-3alpha,7alpha,12alpha,24(S)-tetrol) | 5beta-cholestan-3alpha,7alpha,12alpha,24(S)-tetrol + H+ + NADPH + O2 -> 5beta-cholestan-3alpha,7alpha,12alpha,24(S),27-pentol + H2O + NADP+ | mitochondria | 1.14.15.15 | CYP27A1 | 1708392, 2019602, 9660774
cytochrome P450 (5beta-cholestan-3alpha,7alpha,12alpha,24(S),27-pentol) | 5beta-cholestan-3alpha,7alpha,12alpha,24(S),27-pentol + H+ + NADPH + O2 -> 3alpha,7alpha,12alpha,24(S)-tetrahydroxy-5beta-cholestan-27-al + 2 H2O + NADP+ | mitochondria | 1.14.15.15 | CYP27A1 | 1708392, 9660774
cytochrome P450 (3alpha,7alpha,24(S)-trihydroxy-5beta-cholestan-27-al) | 3alpha,7alpha,24(S)-trihydroxy-5beta-cholestan-27-al + NADPH + O2 -> 3,7,24THCA + H2O + NADP+ | mitochondria | 1.14.15.15 | CYP27A1 | 1708392, 9660774
cholate-CoA ligase (3,7,24THCA) | 3,7,24THCA + ATP + CoA -> 3,7,24THCA-CoA + AMP + PPi | cytosol | 6.2.1.7 | SLC27A5 or SLC27A2 | 10479480, 10749848, 11980911
alpha-methylacyl-CoA racemase (3,7,24THCA-CoA) | 3,7,24THCA-CoA -> (24R,25R)3alpha,7alpha,24-trihydroxy-5beta-cholestanoyl-CoA | peroxisome | 5.1.99.4 | AMACR | 7649182, 11060344, 10655068
hydroxy-delta-5-steroid dehydrogenase, 3 beta- and steroid delta-isomerase | cholest-5-ene-3beta,7alpha,27-triol + NAD+ -> 4-cholesten-7alpha,27-diol-3-one + H+ + NADH | cytosol | 1.1.1.181 | HSD3B7 | 12679481, 11067870
cytochrome P450 (4-cholesten-7alpha,27-diol-3-one) | 4-cholesten-7alpha,27-diol-3-one + H+ + NADPH + O2 -> 4-cholesten-7alpha,12alpha,27-triol-3-one + H2O + NADP+ | cytosol | 1.14.14.139 | CYP8B1 | 10051404
aldo-keto reductase (4-cholesten-7alpha,12alpha,27-triol-3-one) | 4-cholesten-7alpha,12alpha,27-triol-3-one + H+ + NADPH -> 5beta-cholestan-7alpha,12alpha,27-triol-3-one + NADP+ | cytosol | 1.3.1.3 | AKR1D1 | 7508385
aldo-keto reductase (5beta-cholestan-7alpha,12alpha,27-triol-3-one) | 5beta-cholestan-7alpha,12alpha,27-triol-3-one + H+ + NADPH -> 5beta-cholestane-3alpha,7alpha,12alpha,26-tetrol + NADP+ | cytosol | 1.1.1.50 | AKR1C4 | 11158055
aldo-keto reductase (4-cholesten-7alpha,27-diol-3-one) | 4-cholesten-7alpha,27-diol-3-one + H+ + NADPH -> 5beta-cholestan-7alpha,27-diol-3-one + NADP+ | cytosol | 1.3.1.3 | AKR1D1 | 7508385
aldo-keto reductase (5beta-cholestan-7alpha,27-diol-3-one) | 5beta-cholestan-7alpha,27-diol-3-one + H+ + NADPH -> 5beta-cholestane-3alpha,7alpha,26-triol + NADP+ | cytosol | 1.1.1.50 | AKR1C4 | 11158055
26-hydroxycholesterol oxidation | 26-hydroxycholesterol + NAD+ -> 7alpha-hydroxycholest-4-en-3-one + H+ + NADH | endoplasmic reticulum | - | - | -
cytochrome P450 (26-hydroxycholesterol) | 26-hydroxycholesterol + NADP+ <-> 3beta-hydroxy-5-cholestenal + H+ + NADPH | mitochondria | 1.14.15.15 | CYP27A1 | 9660774
cytochrome P450 (3beta-hydroxy-5-cholestenal) | 3beta-hydroxy-5-cholestenal + H2O + NADP+ <-> 3beta-hydroxy-5-cholestene-27-oate + 2 H+ + NADPH | mitochondria | 1.14.15.15 | CYP27A1 | 9660774
cytochrome P450 (3beta-hydroxy-5-cholestene-27-oate) | 3beta-hydroxy-5-cholestene-27-oate + H+ + NADPH + O2 -> 3beta,7alpha-dihydroxy-5-cholestenoate + H2O + NADP+ | mitochondria | 1.14.15.15 | CYP27A1 | 9660774
thioredoxin-disulfide reductase (NADPH) (ubiquinone) | H+ + NADPH + ubiquinone -> NADP+ + ubiquinol | cytosol | 1.8.1.9 | CBR1 or NQO1 | 12435734, 7005231, 8577704, 8999974, 16569397
cytochrome P450 (5beta-cholestane-3alpha,7alpha,12alpha,27-tetraol) | 5beta-cholestane-3alpha,7alpha,12alpha,27-tetraol + H+ + NADPH + O2 -> 5beta-cholestane-3alpha,7alpha,12alpha,27,27-pentaol + H2O + NADP+ | cytosol | 1.14.13.- | CYP2E1 or CYP27A1 | 9210654, 9660774
cytochrome P450 (5beta-cholestane-3alpha,7alpha,12alpha,27-tetraol) | 5beta-cholestane-3alpha,7alpha,12alpha,27-tetraol + H+ + NADPH + O2 -> 5beta-cholestane-3alpha,7alpha,12alpha,27,27-pentaol + H2O + NADP+ | mitochondria | 1.14.13.- | CYP2E1 or CYP27A1 | 9210654, 9660774
cytochrome P450 (3alpha,7alpha,12alpha-trihydroxy-5beta-cholestan-27-al) | 3alpha,7alpha,12alpha-trihydroxy-5beta-cholestan-27-al + H2O <-> 5beta-cholestane-3alpha,7alpha,12alpha,27,27-pentaol | mitochondria | 1.14.15.15 | CYP27A1 | 9210654, 9660774
NAD(P)H quinone dehydrogenase (ubiquinone) | H+ + NADH + ubiquinone -> NAD+ + ubiquinol | cytosol | 1.8.1.9 | NQO1 | 12435734, 8577704, 8999974, 9271353
cytochrome P450 (5beta-cholestane-3alpha,7alpha,12alpha,25-tetrol) | 5beta-cholestane-3alpha,7alpha,12alpha,25-tetrol + H+ + NADPH + O2 -> 5beta-cholestane-3alpha,7alpha,12alpha,24r,25-pentol + H2O + NADP+ | endoplasmic reticulum | 1.14.14.55 | CYP3A4 | 11454857, 9931427, 10706592
cholesterol-STAR to cholesterol conversion | cholesterol-STAR -> cholesterol + STAR | mitochondria | - | - | 16973755
cholesterol,NADPH:oxygen oxidoreductase (5alpha,6alpha-epoxidizing) | cholesterol + H+ + NADPH + O2 -> 27-hydroxycholesterol + H2O + NADP+ | mitochondria | 1.14.15.15 | CYP27A1 | 1708392
aldose reductase (isocaproic-aldehyde) | H+ + isocaproic-aldehyde + NADPH -> 4-methylpentan-1-ol + NADP+ | cytosol | 1.1.1.21 | AKR1B1 or AKR1B10 | 8645003
aldo-keto reductase (5alpha-pregnane-3,20-dione) | 5alpha-pregnane-3,20-dione + H+ + NADH <-> allopregnanolone + NAD+ | cytosol | 1.1.1.50 | AKR1C4 | 12416991
16alpha-hydroxyestrone to steroids conversion | 16alpha-hydroxyestrone [cytosol] + 16alpha-hydroxyestrone [endoplasmic reticulum] + 19-hydroxytestosterone [endoplasmic reticulum] + 21-hydroxyallopregnanolone [cytosol] + 27alpha-hydroxy-7-dehydrocholesterol [cytosol] + 2-hydroxy-17beta-estradiol-1-S-glutathione [cytosol] + 2-hydroxy-17beta-estradiol-1-S-glutathione [mitochondria] + 2-hydroxy-17beta-estradiol-1-S-glutathione [endoplasmic reticulum] + 2-hydroxy-17beta-estradiol-1-S-glutathione [peroxisome] + 2-hydroxy-17beta-estradiol-4-S-glutathione [cytosol] + 2-hydroxy-17beta-estradiol-4-S-glutathione [mitochondria] + 2-hydroxy-17beta-estradiol-4-S-glutathione [endoplasmic reticulum] + 2-hydroxy-17beta-estradiol-4-S-glutathione [peroxisome] + 2-hydroxy-3-methoxy-17beta-estradiol [cytosol] + 2-hydroxy-3-methoxyestrone [cytosol] + 2-hydroxyestradiol-17beta [lysosome] + 2-hydroxyestradiol-17beta [endoplasmic reticulum] + 2-hydroxyestrone-1-S-glutathione [cytosol] + 2-hydroxyestrone-1-S-glutathione [mitochondria] + 2-hydroxyestrone-1-S-glutathione [endoplasmic reticulum] + 2-hydroxyestrone-1-S-glutathione [peroxisome] + 2-hydroxyestrone-4-S-glutathione [cytosol] + 2-hydroxyestrone-4-S-glutathione [mitochondria] + 2-hydroxyestrone-4-S-glutathione [endoplasmic reticulum] + 2-hydroxyestrone-4-S-glutathione [peroxisome] + 2-methoxyestradiol-17beta [cytosol] + 2-methoxyestrone [cytosol] + 2-methoxyestrone [endoplasmic reticulum] + 3alpha,7alpha,12alpha,25-tetrahydroxy-5beta-cholestane-24-one [endoplasmic reticulum] + 3-monoiodo-L-thyronine [endoplasmic reticulum] + 3-O-methyldopa [cytosol] + 4-(2-amino-3-hydroxyphenyl)-4-oxobutanoic acid-O-glucoside [cytosol] + 4-(methylnitrosamino)-1-(1-oxido-3-pyridinyl)-1-butanone [cytosol] + 4,6,7-trihydroxy-1,2,3,4-tetrahydroisoquinoline [cytosol] + 4,6-dihydroxyquinoline [cytosol] + 4,8-dihydroxyquinoline [cytosol] + 4-hydroxy-17beta-estradiol-2-S-glutathione [cytosol] + 4-hydroxy-17beta-estradiol-2-S-glutathione [mitochondria] + 4-hydroxy-17beta-estradiol-2-S-glutathione [endoplasmic reticulum] + 4-hydroxy-17beta-estradiol-2-S-glutathione [peroxisome] + 4-hydroxy-2-nonenal [cytosol] + 4-hydroxyestrone-2-S-glutathione [cytosol] + 4-hydroxyestrone-2-S-glutathione [mitochondria] + 4-hydroxyestrone-2-S-glutathione [endoplasmic reticulum] + 4-hydroxyestrone-2-S-glutathione [peroxisome] + 4-methoxy-17beta-estradiol [cytosol] + 4-methoxyestrone [cytosol] + allopregnanolone [cytosol] + estrone-2,3-semiquinone [endoplasmic reticulum] + estrone-3,4-semiquinone [endoplasmic reticulum] + methaneselenol [cytosol] -> steroids [extracellular] | several | - | - | -
cytochrome P450 (allopregnanolone) | allopregnanolone + H+ + NADH + O2 -> 21-hydroxyallopregnanolone + H2O + NAD+ | cytosol | 1.14.14.16 | CYP21A2 | 12376740
cytochrome P450 (testosterone) | 2 H+ + O2 + testosterone -> 19-hydroxytestosterone + H2O | cytosol | 1.14.14.1 | CYP19A1 | 34095690
cytochrome P450 (19-hydroxytestosterone) | 19-hydroxytestosterone + 2 H+ + O2 -> 19-oxo-testosterone + 2 H2O | cytosol | 1.14.14.1 | CYP19A1 | 34095690
cytochrome P450 (19-oxo-testosterone) | 19-oxo-testosterone + NADPH + O2 -> estradiol-17beta + formate + H2O + NADP+ | cytosol | 1.14.14.1 | CYP19A1 | 34095690
cytochrome P450 (19-hydroxyandrostenedione) | 19-hydroxyandrostenedione + 2 H+ + O2 -> 19-oxoandrostenedione + 2 H2O | cytosol | 1.14.14.1 | CYP19A1 | 34095690
peroxidase (2-hydroxyestrone) | 2-hydroxyestrone + H+ + H2O2 <-> estrone-2,3-semiquinone + 2 H2O | cytosol | 1.11.1.7, 1.11.1.8, 1.11.2.2 | EPX or MPO or TPO or PRDX6 or LPO | -
estrone-2,3-semiquinone to estrone-2,3-quinone conversion | estrone-2,3-semiquinone + O2 -> estrone-2,3-quinone + H+ + O2- | cytosol | - | - | 9380738, 9380738, 9380738
glutathione transferase (2-hydroxyestrone-1-S-glutathione) | 2-hydroxyestrone-1-S-glutathione <-> estrone-2,3-quinone + GSH | cytosol | 2.5.1.18 | MGST1 or GSTO2 or GSTP1 or MGST2 or GSTZ1 or GSTT2B or GSTM1 or GSTM5 or GSTM3 or MGST3 or GSTO1 or HPGDS or GSTM4 or GSTA4 or GSTA3 or GSTA5 or GSTK1 or GSTM2 or GSTA1 or GSTA2 | 9380738, 12119004, 12119004, 12119004, 12119004, 9380738, 9380738, 9380738
glutathione transferase (2-hydroxyestrone-4-S-glutathione) | 2-hydroxyestrone-4-S-glutathione <-> estrone-2,3-quinone + GSH | cytosol | 2.5.1.18 | MGST1 or GSTO2 or GSTP1 or MGST2 or GSTZ1 or GSTT2B or GSTM1 or GSTM5 or GSTM3 or MGST3 or GSTO1 or HPGDS or GSTM4 or GSTA4 or GSTA3 or GSTA5 or GSTK1 or GSTM2 or GSTA1 or GSTA2 | 9380738